One subsystem of BiGGr 562_58369, a genome-scale metabolic model of Escherichia coli (genome 562.58369): 14 reactions and 27 genes.
The model file names no subsystems; reactions are grouped by the subsystem or pathway that their identifiers have in BiGG, VMH, KEGG or MetaCyc, so a group may be only a fragment of its pathway.

- ATP(4-) + GTP(4-) + H2O + sulfate → 5'-adenylyl sulfate(2-) + GDP(3-) + phosphate + diphosphate(3-) in the cytosol. Sulfate adenyltransferase (EC 2.7.7.4), encoded by BOGFCJGL_01107 and BOGFCJGL_01108.
- 5'-adenylyl sulfate(2-) + ATP(4-) → ADP(3-) + hydron + 3'-phosphonato-5'-adenylyl sulfate(4-) in the cytosol. adenylyl-sulfate kinase (EC 2.7.1.25), encoded by BOGFCJGL_01109. Rhea 24152.
- 5 hydron + 3 NADPH(4-) + sulfite → 3 H2O + hydrogen sulfide + 3 NADP(3-) in the cytosol. sulfite reductase (NADPH2) (EC 1.8.1.2), encoded by BOGFCJGL_01094 and BOGFCJGL_01095.
- O-acetyl-L-serine + hydrogen sulfide → acetate + L-cysteine zwitterion + hydron in the cytosol. cysteine synthase (EC 2.5.1.47, 2.5.1.65), encoded by BOGFCJGL_01447 or BOGFCJGL_01453. Rhea 14829.
- L-cysteine zwitterion + H2O → hydrogen sulfide + ammonium + pyruvate in the cytosol. Cysteine Desulfhydrase (EC 4.4.1.1, 4.4.1.28, 4.4.1.8), encoded by BOGFCJGL_00692 or BOGFCJGL_03371. Rhea 24931.
- 2-oxoglutarate(2-) + L-cysteine zwitterion → L-glutamate(1-) + 3-mercaptopyruvate in the cytosol. cysteine transaminase irreversible (EC 2.6.1.1, 2.6.1.3), encoded by BOGFCJGL_03194. Rhea 17441.
- hydrogen cyanide + 3-mercaptopyruvate → hydron + pyruvate + thiocyanate in the cytosol. 3-mercaptopyruvate sulfurtransferase (EC 2.8.1.2), encoded by BOGFCJGL_01333.
- 3-sulfinato-L-alaninate(2-) + 2 hydron → L-alanine + sulfur dioxide in the cytosol. L-cysteine sulfinic acid desulfurase (EC 4.1.1.12, 4.4.1.1), encoded by BOGFCJGL_01045 or BOGFCJGL_02245.
- Reduced thioredoxin + 3'-phosphonato-5'-adenylyl sulfate(4-) → Oxidized thioredoxin + 2 hydron + adenosine 3',5'-bismonophosphate(4-) + sulfite in the cytosol. Phosphoadenylyl-sulfate reductase (thioredoxin), encoded by (BOGFCJGL_01272 and BOGFCJGL_01096) or (BOGFCJGL_03454 and BOGFCJGL_01096).
- H2O + adenosine 3',5'-bismonophosphate(4-) → adenosine 5'-monophosphate(2-) + phosphate in the cytosol. 3',5'-bisphosphate nucleotidase (EC 3.1.3.7, 3.1.3.97), encoded by BOGFCJGL_03980. Rhea 10040.
- Glutaredoxin (reduced) + 3'-phosphonato-5'-adenylyl sulfate(4-) → Glutaredoxin (oxidized) + 2 hydron + adenosine 3',5'-bismonophosphate(4-) + sulfite in the cytosol. Phosphoadenylyl-sulfate reductase (glutaredoxin), encoded by (BOGFCJGL_00082 and BOGFCJGL_01096) or (BOGFCJGL_05082 and BOGFCJGL_01096) or (BOGFCJGL_02993 and BOGFCJGL_01096) or (BOGFCJGL_02272 and BOGFCJGL_01096).
- acetyl-CoA(4-) + L-serine ⇌ O-acetyl-L-serine + coenzyme A(4-) in the cytosol. serine O-acetyltransferase (EC 2.3.1.30), encoded by BOGFCJGL_00085. Rhea 24560.
- L-cysteinylglycine zwitterion + H2O → L-cysteine zwitterion + glycine in the cytosol. alanyl aminopeptidase (cys-gly) (EC 3.4.11.1, 3.4.11.2, 3.4.11.23), encoded by BOGFCJGL_03190 or BOGFCJGL_04021 or BOGFCJGL_01331 or BOGFCJGL_04429. Rhea 28783.
- D-cysteine zwitterion + H2O → hydrogen sulfide + ammonium + pyruvate in the cytosol. D-cysteine desulfhydrase (EC 4.4.1.15), encoded by BOGFCJGL_01981. Rhea 11268.

Subsystem: Cysteine Metabolism